# Metabolic pathways - Leishmania enriettii (part 4 of 5)
KEGG pathway lenr01100
Organism: Leishmania enriettii (Eukaryotes > Protists > Euglenozoa > Kinetoplasts)
Projected from a reference pathway through KEGG orthologs, so not all of it need apply to this organism.

Further reactions:
* Carnosine <=> beta-Alanyl-N(pi)-methyl-L-histidine. S-Adenosyl-L-methionine + Carnosine <=> S-Adenosyl-L-homocysteine + beta-Alanyl-N(pi)-methyl-L-histidine (R02144, EC 2.1.1.22). Catalysed by carnosine N-methyltransferase: CUR178_01428 (94168708).
* Propanoyl-CoA <=> 2-Methylacetoacetyl-CoA. Propanoyl-CoA + Acetyl-CoA <=> CoA + 2-Methylacetoacetyl-CoA (R00927, EC 2.3.1.16). Catalysed by acetyl-CoA acyltransferase: CUR178_02725, CUR178_05456.
* Propanoyl-CoA <=> Enzyme N6-(S-propyldihydrolipoyl)lysine. Propanoyl-CoA + Enzyme N6-(dihydrolipoyl)lysine <=> CoA + Enzyme N6-(S-propyldihydrolipoyl)lysine (R10998, EC 2.3.1.168). Catalysed by 2-oxoisovalerate dehydrogenase E2 component (dihydrolipoyl transacylase): CUR178_07594.
* 2-Oxoglutaramate <=> 2-Oxoglutarate. 2-Oxoglutaramate + H2O <=> 2-Oxoglutarate + Ammonia (R00269, EC 3.5.1.3). Catalysed by omega-amidase: CUR178_03997 (94171221).
* L-Glutamate <=> (S)-1-Pyrroline-5-carboxylate. (S)-1-Pyrroline-5-carboxylate + NAD+ + 2 H2O <=> L-Glutamate + NADH + H+ (R00707, EC 1.2.1.88). Catalysed by 1-pyrroline-5-carboxylate dehydrogenase: CUR178_08357.
* 2-Oxoglutarate <=> L-Glutamate. L-Glutamate + NAD+ + H2O <=> 2-Oxoglutarate + Ammonia + NADH + H+ (R00243, EC 1.4.1.2). Catalysed by glutamate dehydrogenase: CUR178_06776 (94173945).
* (4R)-4-Hydroxy-2-oxoglutarate <=> L-erythro-4-Hydroxyglutamate. L-erythro-4-Hydroxyglutamate + 2-Oxoglutarate <=> (4R)-4-Hydroxy-2-oxoglutarate + L-Glutamate (R05052, EC 2.6.1.1). Catalysed by aspartate aminotransferase, cytoplasmic: CUR178_00837; aspartate aminotransferase, mitochondrial: CUR178_04879.
* L-erythro-4-Hydroxyglutamate <=> L-1-Pyrroline-3-hydroxy-5-carboxylate. L-1-Pyrroline-3-hydroxy-5-carboxylate + NAD+ + 2 H2O <=> L-erythro-4-Hydroxyglutamate + NADH + H+ (R04444, EC 1.2.1.88). Catalysed by 1-pyrroline-5-carboxylate dehydrogenase: CUR178_08357.
* L-erythro-4-Hydroxyglutamate <=> L-1-Pyrroline-3-hydroxy-5-carboxylate. L-1-Pyrroline-3-hydroxy-5-carboxylate + NADP+ + 2 H2O <=> L-erythro-4-Hydroxyglutamate + NADPH + H+ (R04445, EC 1.2.1.88). Catalysed by 1-pyrroline-5-carboxylate dehydrogenase: CUR178_08357.
* L-erythro-4-Hydroxyglutamate <=> L-4-Hydroxyglutamate semialdehyde. L-erythro-4-Hydroxyglutamate + NADH + H+ <=> L-4-Hydroxyglutamate semialdehyde + NAD+ + H2O (R05051, EC 1.2.1.88). Catalysed by 1-pyrroline-5-carboxylate dehydrogenase: CUR178_08357.
* Pyridoxine <=> Pyridoxine phosphate. ATP + Pyridoxine <=> ADP + Pyridoxine phosphate (R01909, EC 2.7.1.35). Catalysed by pyridoxine kinase: CUR178_03037 (94170285).
* Glycine <=> L-Threonine. L-Threonine <=> Glycine + Acetaldehyde (R00751, EC 4.1.2.48). Catalysed by threonine aldolase: CUR178_08486 (94175623).
* Acetate <=> Acetyl adenylate. ATP + Acetate <=> Diphosphate + Acetyl adenylate (R00316, EC 6.2.1.1). Catalysed by acetyl-CoA synthetase: CUR178_05424, CUR178_05458.
* Acetyl adenylate <=> Acetyl-CoA. Acetyl adenylate + CoA <=> AMP + Acetyl-CoA (R00236, EC 6.2.1.1). Catalysed by acetyl-CoA synthetase: CUR178_05424, CUR178_05458.
* Acetaldehyde <=> Acetate. Acetaldehyde + NAD+ + H2O <=> Acetate + NADH + H+ (R00710, EC 1.2.1.3). Catalysed by aldehyde dehydrogenase (NAD+): CUR178_05217.
* Pyruvate <=> (R)-Lactate. (R)-Lactate + 2 Ferricytochrome c <=> Pyruvate + 2 Ferrocytochrome c + 2 H+ (R00197, EC 1.1.2.4). Catalysed by D-lactate dehydrogenase (cytochrome): CUR178_03683 (94170923).
* Pyruvate <=> Acetyl-CoA. Pyruvate + CoA + NAD+ <=> Acetyl-CoA + CO2 + NADH + H+ (R00209, EC 1.2.1.104). Catalysed by pyruvate dehydrogenase E1 component subunit alpha: CUR178_07096 (94174255); pyruvate dehydrogenase E1 component subunit beta: CUR178_05283 (94172486); dihydrolipoyl dehydrogenase: CUR178_02474, CUR178_02832, CUR178_04241; pyruvate dehydrogenase E2 component (dihydrolipoyllysine-residue acetyltransferase): CUR178_00279 (94167578).
* Pyruvate <=> L-Cysteine. L-Cysteine + H2O <=> Hydrogen sulfide + Pyruvate + Ammonia (R00782, EC 4.4.1.13). Catalysed by kynurenine---oxoglutarate transaminase / cysteine-S-conjugate beta-lyase / glutamine---phenylpyruvate transaminase: CUR178_01894; cysteine-S-conjugate beta-lyase: CUR178_04740.
* L-Cystine <=> Thiocysteine. L-Cystine + H2O <=> Pyruvate + Ammonia + Thiocysteine (R02408, EC 4.4.1.13). Catalysed by kynurenine---oxoglutarate transaminase / cysteine-S-conjugate beta-lyase / glutamine---phenylpyruvate transaminase: CUR178_01894; cysteine-S-conjugate beta-lyase: CUR178_04740.
* L-Cysteate <=> 3-Sulfopyruvate. L-Cysteate + 2-Oxoglutarate <=> 3-Sulfopyruvate + L-Glutamate (R02433, EC 2.6.1.1). Catalysed by aspartate aminotransferase, cytoplasmic: CUR178_00837; aspartate aminotransferase, mitochondrial: CUR178_04879.
* Pyruvate <=> Mercaptopyruvate. Mercaptopyruvate + Thioredoxin <=> Hydrogen sulfide + Pyruvate + Thioredoxin disulfide (R03105, EC 2.8.1.2). Catalysed by thiosulfate/3-mercaptopyruvate sulfurtransferase: CUR178_07674 (94174824).
* 3-Sulfinylpyruvate <=> 3-Sulfino-L-alanine. 3-Sulfino-L-alanine + 2-Oxoglutarate <=> 3-Sulfinylpyruvate + L-Glutamate (R02619, EC 2.6.1.1). Catalysed by aspartate aminotransferase, cytoplasmic: CUR178_00837; aspartate aminotransferase, mitochondrial: CUR178_04879.
* L-Cysteine + [Enzyme]-cysteine <=> [Enzyme]-S-sulfanylcysteine. [Enzyme]-cysteine + L-Cysteine <=> [Enzyme]-S-sulfanylcysteine + L-Alanine (R07460, EC 2.8.1.7). Catalysed by cysteine desulfurase: CUR178_03574 (94170816).
* Mercaptopyruvate <=> L-Cysteine. L-Cysteine + 2-Oxoglutarate <=> Mercaptopyruvate + Glutamate (R00896, EC 2.6.1.1). Catalysed by aspartate aminotransferase, cytoplasmic: CUR178_00837; aspartate aminotransferase, mitochondrial: CUR178_04879.
* Phosphoenolpyruvate <=> Pyruvate. Nucleoside triphosphate + Pyruvate <=> NDP + Phosphoenolpyruvate (R02320, EC 2.7.1.40). Catalysed by pyruvate kinase: CUR178_00761, CUR178_00762, CUR178_08145.
* 2-Oxoglutarate <=> Succinyl-CoA. 2-Oxoglutarate + CoA + NAD+ <=> Succinyl-CoA + CO2 + NADH + H+ (R08549, EC 1.2.1.105). Catalysed by 2-oxoglutarate dehydrogenase E1 component: CUR178_00372, CUR178_03552; dihydrolipoyl dehydrogenase: CUR178_02474, CUR178_02832, CUR178_04241; 2-oxoglutarate dehydrogenase E2 component (dihydrolipoamide succinyltransferase): CUR178_04623.
* trans,trans-Farnesyl diphosphate <=> Squalene. 2 trans,trans-Farnesyl diphosphate + NADPH + H+ <=> Squalene + 2 Diphosphate + NADP+ (R06223, EC 2.5.1.21). Catalysed by farnesyl-diphosphate farnesyltransferase: CUR178_02866.
* Lanosterol <=> 4,4-Dimethyl-5alpha-cholesta-8,14,24-trien-3beta-ol. Lanosterol + 6 Reduced ferredoxin + 6 H+ + 3 Oxygen <=> 4,4-Dimethyl-5alpha-cholesta-8,14,24-trien-3beta-ol + Formate + 6 Oxidized ferredoxin + 4 H2O (R12323, EC 1.14.15.36). Catalysed by sterol 14alpha-demethylase: CUR178_06940.
* Succinate semialdehyde <=> 2,4-Dihydroxyhept-2-enedioate. Succinate semialdehyde + Pyruvate <=> 2,4-Dihydroxyhept-2-enedioate (R01647, EC 4.1.2.52). Catalysed by 4-hydroxy-2-oxoheptanedioate aldolase: CUR178_05313 (94172515).
* 2-Methylpropanoyl-CoA <=> 2-Methylprop-2-enoyl-CoA. 2-Methylpropanoyl-CoA + Acceptor <=> 2-Methylprop-2-enoyl-CoA + Reduced acceptor (R02661, EC 1.3.8.5, 1.3.8.7). Catalysed by acyl-CoA dehydrogenase: CUR178_07530; short-chain 2-methylacyl-CoA dehydrogenase: CUR178_01038.
* 2-Methylprop-2-enoyl-CoA <=> (S)-3-Hydroxyisobutyryl-CoA. 2-Methylprop-2-enoyl-CoA + H2O <=> (S)-3-Hydroxyisobutyryl-CoA (R04224, EC 4.2.1.17). Catalysed by enoyl-CoA hydratase: CUR178_04289.
* (S)-3-Hydroxyisobutyryl-CoA <=> (S)-3-Hydroxyisobutyrate. (S)-3-Hydroxyisobutyryl-CoA + H2O <=> CoA + (S)-3-Hydroxyisobutyrate (R05064, EC 3.1.2.4). Catalysed by 3-hydroxyisobutyryl-CoA hydrolase: CUR178_02505, CUR178_02506.
* (S)-Methylmalonate semialdehyde <=> Methylmalonate. (S)-Methylmalonate semialdehyde + NAD+ + H2O <=> Methylmalonate + NADH + H+ (R03869, EC 1.2.1.3). Catalysed by aldehyde dehydrogenase (NAD+): CUR178_05217.
* 2-Methylpropanoyl-CoA <=> [Dihydrolipoyllysine-residue (2-methylpropanoyl)transferase] S-(2-methylpropanoyl)dihydrolipoyllysine. 2-Methylpropanoyl-CoA + Enzyme N6-(dihydrolipoyl)lysine <=> CoA + [Dihydrolipoyllysine-residue (2-methylpropanoyl)transferase] S-(2-methylpropanoyl)dihydrolipoyllysine (R02662, EC 2.3.1.168). Catalysed by 2-oxoisovalerate dehydrogenase E2 component (dihydrolipoyl transacylase): CUR178_07594.
* L-Phenylalanine <=> L-Tyrosine. Tetrahydrobiopterin + L-Phenylalanine + Oxygen <=> Dihydrobiopterin + L-Tyrosine + H2O (R01795, EC 1.14.16.1). Catalysed by phenylalanine-4-hydroxylase: CUR178_04492 (94171710).
* GMP <=> GDP. GDP + H2O <=> GMP + Orthophosphate (R00328, EC 3.6.1.6). Catalysed by ectonucleoside triphosphate diphosphohydrolase 5/6: CUR178_06665 (94173835).
* Guanosine 3'-diphosphate 5'-triphosphate <=> Guanosine 3',5'-bis(diphosphate). Guanosine 3'-diphosphate 5'-triphosphate + H2O <=> Guanosine 3',5'-bis(diphosphate) + Orthophosphate (R03409, EC 3.6.1.11). Catalysed by exopolyphosphatase: CUR178_08467 (94175604).
* GDP <=> GTP. GTP + Pyruvate <=> GDP + Phosphoenolpyruvate (R00430, EC 2.7.1.40). Catalysed by pyruvate kinase: CUR178_00761, CUR178_00762, CUR178_08145.
* 3',5'-Cyclic GMP <=> GMP. 3',5'-Cyclic GMP + H2O <=> GMP (R01234, EC 3.1.4.17). Catalysed by 3',5'-cyclic-nucleotide phosphodiesterase: CUR178_07072 (94174231).
* Guanosine <=> Guanine. Guanosine + H2O <=> Guanine + D-Ribose (R01677, EC 3.2.2.1). Catalysed by purine nucleosidase: CUR178_04338 (94171556).
* Guanine <=> GMP. GMP + Diphosphate <=> Guanine + 5-Phospho-alpha-D-ribose 1-diphosphate (R01229, EC 2.4.2.8). Catalysed by hypoxanthine phosphoribosyltransferase: CUR178_06235 (94173418).
* Xanthosine <=> Xanthine. Xanthosine + H2O <=> Xanthine + D-Ribose (R02143, EC 3.2.2.1). Catalysed by purine nucleosidase: CUR178_04338.
* Xanthine <=> Xanthosine 5'-phosphate. Xanthosine 5'-phosphate + Diphosphate <=> Xanthine + 5-Phospho-alpha-D-ribose 1-diphosphate (R02142, EC 2.4.2.8). Catalysed by hypoxanthine phosphoribosyltransferase: CUR178_06235.
* dGTP <=> dGMP. dGTP + H2O <=> dGMP + Diphosphate (R01855, EC 3.6.1.-). Catalysed by XTP/dITP diphosphohydrolase: CUR178_00500 (94167793).
* Deoxyguanosine <=> dGMP. dGMP + H2O <=> Deoxyguanosine + Orthophosphate (R01968, EC 3.1.3.89). Catalysed by 5'-deoxynucleotidase: CUR178_01195 (94168480).
* Dihydrofolate <=> Folate. Dihydrofolate + NAD+ <=> Folate + NADH + H+ (R02235, EC 1.5.1.3). Catalysed by dihydrofolate reductase / thymidylate synthase: CUR178_07528.
* Folate <=> Tetrahydrofolate. Tetrahydrofolate + 2 NAD+ <=> Folate + 2 NADH + 2 H+ (R00937, EC 1.5.1.3). Catalysed by dihydrofolate reductase / thymidylate synthase: CUR178_07528.
* Tetrahydrofolate <=> 10-Formyltetrahydrofolate. L-Methionyl-tRNA + 10-Formyltetrahydrofolate <=> Tetrahydrofolate + N-Formylmethionyl-tRNA (R03940, EC 2.1.2.9). Catalysed by methionyl-tRNA formyltransferase: CUR178_02356 (94169626).
* Folate <=> Tetrahydrofolate. Tetrahydrofolate + 2 NADP+ <=> Folate + 2 NADPH + 2 H+ (R00940, EC 1.5.1.3). Catalysed by dihydrofolate reductase / thymidylate synthase: CUR178_07528.
* Dihydrofolate <=> Folate. Dihydrofolate + NADP+ <=> Folate + NADPH + H+ (R02236, EC 1.5.1.3). Catalysed by dihydrofolate reductase / thymidylate synthase: CUR178_07528.
* Thiosulfate <=> Sulfite. Thiosulfate + Cyanide ion <=> Sulfite + Thiocyanate (R01931, EC 2.8.1.1). Catalysed by thiosulfate/3-mercaptopyruvate sulfurtransferase: CUR178_07674.
* AMP <=> Adenosine. ATP + Adenosine <=> ADP + AMP (R00185, EC 2.7.1.20). Catalysed by adenosine kinase: CUR178_01655 (94168933), CUR178_02997 (94170245), CUR178_02998 (94170246).
* Adenosine <=> Adenine. Adenosine + H2O <=> Adenine + D-Ribose (R01245, EC 3.2.2.1). Catalysed by purine nucleosidase: CUR178_04338.
* AMP <=> Adenine. AMP + Diphosphate <=> Adenine + 5-Phospho-alpha-D-ribose 1-diphosphate (R00190, EC 2.4.2.7). Catalysed by adenine phosphoribosyltransferase: CUR178_03757 (94170996).
* 3',5'-Cyclic AMP <=> AMP. 3',5'-Cyclic AMP + H2O <=> AMP (R00191, EC 3.1.4.17, 3.1.4.53). Catalysed by 3',5'-cyclic-nucleotide phosphodiesterase: CUR178_07072; cAMP-specific phosphodiesterase 4: CUR178_04326 (94171545).
* dATP <=> dADP. dATP + Pyruvate <=> dADP + Phosphoenolpyruvate (R01138, EC 2.7.1.40). Catalysed by pyruvate kinase: CUR178_00761, CUR178_00762, CUR178_08145.
* dADP <=> dAMP. ATP + dAMP <=> ADP + dADP (R01547, EC 2.7.4.3). Catalysed by adenylate kinase: CUR178_00137, CUR178_01339, CUR178_05352, CUR178_06284, CUR178_07995; adenylate kinase: CUR178_03091.
* dAMP <=> Deoxyadenosine. dAMP + H2O <=> Deoxyadenosine + Orthophosphate (R02088, EC 3.1.3.89). Catalysed by 5'-deoxynucleotidase: CUR178_01195.
* Deoxyadenosine <=> Deoxyinosine. Deoxyadenosine + H2O <=> Deoxyinosine + Ammonia (R02556, EC 3.5.4.4). Catalysed by adenosine deaminase: CUR178_00975.
* 1-(5'-Phosphoribosyl)-5-amino-4-imidazolecarboxamide <=> 5-Amino-4-imidazolecarboxyamide. 1-(5'-Phosphoribosyl)-5-amino-4-imidazolecarboxamide + Diphosphate <=> 5-Amino-4-imidazolecarboxyamide + 5-Phospho-alpha-D-ribose 1-diphosphate (R04378, EC 2.4.2.7). Catalysed by adenine phosphoribosyltransferase: CUR178_03757.
* Inosine <=> Hypoxanthine. Inosine + H2O <=> Hypoxanthine + D-Ribose (R01770, EC 3.2.2.1, 3.2.2.2). Catalysed by purine nucleosidase: CUR178_04338; inosine/uridine nucleosidase: CUR178_07117 (94174276).
* IMP <=> Hypoxanthine. IMP + Diphosphate <=> Hypoxanthine + 5-Phospho-alpha-D-ribose 1-diphosphate (R01132, EC 2.4.2.8). Catalysed by hypoxanthine phosphoribosyltransferase: CUR178_06235.
* IMP <=> GMP. IMP + Ammonia + NADP+ <=> GMP + NADPH + H+ (R01134, EC 1.7.1.7). Catalysed by GMP reductase: CUR178_06047 (94173232).
* 3-Methyl-2-oxobutanoic acid <=> [Dihydrolipoyllysine-residue (2-methylpropanoyl)transferase] S-(2-methylpropanoyl)dihydrolipoyllysine. 3-Methyl-2-oxobutanoic acid + Enzyme N6-(lipoyl)lysine <=> [Dihydrolipoyllysine-residue (2-methylpropanoyl)transferase] S-(2-methylpropanoyl)dihydrolipoyllysine + CO2 (R01701, EC 1.2.4.4). Catalysed by 2-oxoisovalerate dehydrogenase E1 component subunit alpha: CUR178_06304; 2-oxoisovalerate dehydrogenase E1 component subunit beta: CUR178_00764.
* 2-Oxobutanoate <=> 2-(alpha-Hydroxypropyl)thiamine diphosphate. 2-Oxobutanoate + Thiamin diphosphate <=> 2-(alpha-Hydroxypropyl)thiamine diphosphate + CO2 (R10996, EC 1.2.4.4). Catalysed by 2-oxoisovalerate dehydrogenase E1 component subunit alpha: CUR178_06304; 2-oxoisovalerate dehydrogenase E1 component subunit beta: CUR178_00764.
* 2-(alpha-Hydroxypropyl)thiamine diphosphate <=> Enzyme N6-(S-propyldihydrolipoyl)lysine. 2-(alpha-Hydroxypropyl)thiamine diphosphate + Enzyme N6-(lipoyl)lysine <=> Enzyme N6-(S-propyldihydrolipoyl)lysine + Thiamin diphosphate (R10997, EC 1.2.4.4). Catalysed by 2-oxoisovalerate dehydrogenase E1 component subunit alpha: CUR178_06304; 2-oxoisovalerate dehydrogenase E1 component subunit beta: CUR178_00764.
* (S)-3-Methyl-2-oxopentanoic acid <=> [Dihydrolipoyllysine-residue (2-methylpropanoyl)transferase] S-(2-methylbutanoyl)dihydrolipoyllysine. (S)-3-Methyl-2-oxopentanoic acid + Enzyme N6-(lipoyl)lysine <=> [Dihydrolipoyllysine-residue (2-methylpropanoyl)transferase] S-(2-methylbutanoyl)dihydrolipoyllysine + CO2 (R04225, EC 1.2.4.4). Catalysed by 2-oxoisovalerate dehydrogenase E1 component subunit alpha: CUR178_06304; 2-oxoisovalerate dehydrogenase E1 component subunit beta: CUR178_00764.
* (S)-2-Methylbutanoyl-CoA <=> [Dihydrolipoyllysine-residue (2-methylpropanoyl)transferase] S-(2-methylbutanoyl)dihydrolipoyllysine. (S)-2-Methylbutanoyl-CoA + Enzyme N6-(dihydrolipoyl)lysine <=> CoA + [Dihydrolipoyllysine-residue (2-methylpropanoyl)transferase] S-(2-methylbutanoyl)dihydrolipoyllysine (R03174, EC 2.3.1.168). Catalysed by 2-oxoisovalerate dehydrogenase E2 component (dihydrolipoyl transacylase): CUR178_07594.
* D-Fructose <=> D-Fructose 6-phosphate. ATP + D-Fructose <=> ADP + D-Fructose 6-phosphate (R00760, EC 2.7.1.1). Catalysed by hexokinase: CUR178_06160, CUR178_06161.
* D-Fructose 1-phosphate <=> Glycerone phosphate. D-Fructose 1-phosphate <=> Glycerone phosphate + D-Glyceraldehyde (R02568, EC 4.1.2.13). Catalysed by fructose-bisphosphate aldolase, class I: CUR178_00129.
* alpha-D-Glucose <=> beta-D-Glucose (R01602, EC 5.1.3.3). Catalysed by aldose 1-epimerase: CUR178_00853, CUR178_00854, CUR178_05412.
* beta-D-Glucose <=> beta-D-Glucose 6-phosphate. ATP + beta-D-Glucose <=> ADP + beta-D-Glucose 6-phosphate (R01600, EC 2.7.1.1, 2.7.1.2). Catalysed by hexokinase: CUR178_06160, CUR178_06161; glucokinase: CUR178_00240, CUR178_00241.
* Cytidine <=> Uridine. Cytidine + H2O <=> Uridine + Ammonia (R01878, EC 3.5.4.5). Catalysed by cytidine deaminase: CUR178_06003 (94173188).
* Uridine <=> Uracil. Uridine + H2O <=> Uracil + D-Ribose (R01080, EC 3.2.2.3). Catalysed by inosine/uridine nucleosidase: CUR178_07117.
* dUDP <=> dUMP. ATP + dUMP <=> ADP + dUDP (R02098, EC 2.7.4.9). Catalysed by dTMP kinase: CUR178_07295.
* L-Serine <=> D-Serine (R00589, EC 5.1.1.18). Catalysed by serine racemase: CUR178_07515 (94174666).
* L-Serine <=> L-Cysteine. L-Serine + Hydrogen sulfide <=> L-Cysteine + H2O (R00891, EC 4.2.1.22). Catalysed by cystathionine beta-synthase: CUR178_05991.
* L-Serine <=> 5,10-Methylenetetrahydromethanopterin. L-Serine + 5,6,7,8-Tetrahydromethanopterin <=> 5,10-Methylenetetrahydromethanopterin + Glycine + H2O (R09099, EC 2.1.2.1). Catalysed by glycine hydroxymethyltransferase: CUR178_04614, CUR178_04824.
* D-Glycerate <=> 2-Hydroxy-3-oxopropanoate. D-Glycerate + NAD+ <=> 2-Hydroxy-3-oxopropanoate + NADH + H+ (R01745, EC 1.1.1.60). Catalysed by 2-hydroxy-3-oxopropionate reductase: CUR178_02919 (94170169).
* D-Glycerate <=> 2-Hydroxy-3-oxopropanoate. D-Glycerate + NADP+ <=> 2-Hydroxy-3-oxopropanoate + NADPH + H+ (R01747, EC 1.1.1.60). Catalysed by 2-hydroxy-3-oxopropionate reductase: CUR178_02919.
* Heme O <=> Heme A. Heme O + H2O + 2 Acceptor <=> Heme A + 2 Reduced acceptor (R07412, EC 1.17.99.9). Catalysed by heme a synthase: CUR178_04649 (94171865).
* Hydroxyproline <=> L-1-Pyrroline-3-hydroxy-5-carboxylate. Hydroxyproline + NAD+ <=> L-1-Pyrroline-3-hydroxy-5-carboxylate + NADH + H+ (R03291, EC 1.5.1.2). Catalysed by pyrroline-5-carboxylate reductase: CUR178_07877.
* Hydroxyproline <=> L-1-Pyrroline-3-hydroxy-5-carboxylate. Hydroxyproline + NADP+ <=> L-1-Pyrroline-3-hydroxy-5-carboxylate + NADPH + H+ (R03293, EC 1.5.1.2). Catalysed by pyrroline-5-carboxylate reductase: CUR178_07877.
* alpha-D-Ribose 1-phosphate <=> D-Ribose 5-phosphate (R01057, EC 5.4.2.2). Catalysed by phosphoglucomutase: CUR178_01675, CUR178_06205.
* UMP <=> Uracil. UMP + Diphosphate <=> Uracil + 5-Phospho-alpha-D-ribose 1-diphosphate (R00966, EC 2.4.2.9). Catalysed by uracil phosphoribosyltransferase: CUR178_01430 (94168710).
* Thiamin diphosphate <=> Thiamin triphosphate. Thiamin diphosphate + ADP <=> Thiamin triphosphate + AMP (R11319, EC 2.7.4.3). Catalysed by adenylate kinase: CUR178_00137, CUR178_01339, CUR178_05352, CUR178_06284, CUR178_07995.
* 1-Phosphatidyl-D-myo-inositol <=> Inositol 1-phosphate. 1-Phosphatidyl-D-myo-inositol + H2O <=> Inositol 1-phosphate + 1,2-Diacyl-sn-glycerol (R03332, EC 3.1.4.11). Catalysed by phosphatidylinositol phospholipase C, delta: CUR178_03206.
* Inositol 1-phosphate <=> myo-Inositol. Inositol 1-phosphate + H2O <=> myo-Inositol + Orthophosphate (R01185, EC 3.1.3.25). Catalysed by myo-inositol-1(or 4)-monophosphatase: CUR178_06121.
* myo-Inositol + CDP-diacylglycerol <=> 1-Phosphatidyl-D-myo-inositol. CDP-diacylglycerol + myo-Inositol <=> CMP + 1-Phosphatidyl-D-myo-inositol (R01802, EC 2.7.8.11). Catalysed by CDP-diacylglycerol--inositol 3-phosphatidyltransferase: CUR178_04019 (94171243).
* 1-Phosphatidyl-D-myo-inositol <=> 1-Phosphatidyl-1D-myo-inositol 3-phosphate. ATP + 1-Phosphatidyl-D-myo-inositol <=> ADP + 1-Phosphatidyl-1D-myo-inositol 3-phosphate (R03362, EC 2.7.1.137). Catalysed by phosphatidylinositol 3-kinase: CUR178_05056 (94172261), CUR178_05888 (94173077).
* 1-Phosphatidyl-1D-myo-inositol 4-phosphate <=> 1-Phosphatidyl-D-myo-inositol 4,5-bisphosphate. 1-Phosphatidyl-D-myo-inositol 4,5-bisphosphate + H2O <=> 1-Phosphatidyl-1D-myo-inositol 4-phosphate + Orthophosphate (R04404, EC 3.1.3.36). Catalysed by inositol polyphosphate 5-phosphatase INPP5B/F: CUR178_06793 (94173959).
* (GlcN)1 (Ino(acyl)-P)1 (Man)4 (EtN)1 (P)1 <=> (GlcN)1 (Ino(acyl)-P)1 (Man)4 (EtN)2 (P)2. Phosphatidylethanolamine + G00140 <=> 1,2-Diacyl-sn-glycerol + G00141 (R05923, EC 2.7.-.-). Catalysed by GPI ethanolamine phosphate transferase 3 subunit O: CUR178_04876.
* 2-Polyprenyl-6-methoxy-1,4-benzoquinone <=> 2-Polyprenyl-3-methyl-6-methoxy-1,4-benzoquinone. 2-Polyprenyl-6-methoxy-1,4-benzoquinone + S-Adenosyl-L-methionine <=> 2-Polyprenyl-3-methyl-6-methoxy-1,4-benzoquinone + S-Adenosyl-L-homocysteine (R08774). Catalysed by 2-methoxy-6-polyprenyl-1,4-benzoquinol methylase: CUR178_00573.
* L-Homocysteine <=> L-Methionine. S-Methyl-L-methionine + L-Homocysteine <=> 2 L-Methionine (R11063, EC 2.1.1.10). Catalysed by homocysteine S-methyltransferase: CUR178_00673 (94167964).
* Sucrose <=> D-Glucose + D-Fructose. Sucrose + H2O <=> D-Fructose + D-Glucose (R00801, EC 3.2.1.26). Catalysed by beta-fructofuranosidase: CUR178_03719 (94170959), CUR178_05484 (94172683), CUR178_05485 (94172684).
* D-Glucuronolactone <=> D-Glucarate. D-Glucuronolactone + NAD+ + 2 H2O <=> D-Glucarate + NADH + H+ (R02957, EC 1.2.1.3). Catalysed by aldehyde dehydrogenase (NAD+): CUR178_05217.
* Indole-3-acetaldehyde <=> Indole-3-acetate. Indole-3-acetaldehyde + NAD+ + H2O <=> Indole-3-acetate + NADH + H+ (R02678, EC 1.2.1.3). Catalysed by aldehyde dehydrogenase (NAD+): CUR178_05217.
* L-Formylkynurenine <=> Formylanthranilate. L-Formylkynurenine + H2O <=> Formylanthranilate + L-Alanine (R03936, EC 3.7.1.3). Catalysed by kynureninase: CUR178_03993.
* Anthranilate <=> L-Kynurenine. L-Kynurenine + H2O <=> Anthranilate + L-Alanine (R00987, EC 3.7.1.3). Catalysed by kynureninase: CUR178_03993.
* L-Kynurenine <=> 4-(2-Aminophenyl)-2,4-dioxobutanoate. L-Kynurenine + 2-Oxoglutarate <=> 4-(2-Aminophenyl)-2,4-dioxobutanoate + L-Glutamate (R01956, EC 2.6.1.7). Catalysed by kynurenine---oxoglutarate transaminase / cysteine-S-conjugate beta-lyase / glutamine---phenylpyruvate transaminase: CUR178_01894.
* Nicotinate D-ribonucleotide <=> Nicotinate. Nicotinate D-ribonucleotide + Diphosphate + ADP + Orthophosphate <=> Nicotinate + 5-Phospho-alpha-D-ribose 1-diphosphate + ATP + H2O + H+ (R01724, EC 6.3.4.21). Catalysed by nicotinate phosphoribosyltransferase: CUR178_01853 (94169129).
* NAD+ <=> NADP+. ATP + NAD+ <=> ADP + NADP+ (R00104, EC 2.7.1.23). Catalysed by NAD+ kinase: CUR178_07476 (94174627).
* NAD+ <=> Nicotinamide. NAD+ + Histone N6-acetyl-L-lysine + H2O <=> Nicotinamide + Histone-L-lysine + O-Acetyl-ADP-ribose + H+ (R10633, EC 2.3.1.286). Catalysed by NAD-dependent protein deacetylase SIR2: CUR178_03767 (94171006).
* NAD+ <=> Nicotinamide. NAD+ + Protein N6-acetyl-L-lysine + H2O <=> Nicotinamide + Protein lysine + O-Acetyl-ADP-ribose + H+ (R10634, EC 2.3.1.286). Catalysed by NAD-dependent protein deacetylase SIR2: CUR178_03767.
* dGDP <=> dGTP. dGTP + Pyruvate <=> dGDP + Phosphoenolpyruvate (R01858, EC 2.7.1.40). Catalysed by pyruvate kinase: CUR178_00761, CUR178_00762, CUR178_08145.
* dGDP <=> dGMP. ATP + dGMP <=> ADP + dGDP (R02090, EC 2.7.4.8). Catalysed by guanylate kinase: CUR178_00233, CUR178_01867.
* Links Enzyme N6-(lipoyl)lysine + 4-Methyl-2-oxopentanoate and [Dihydrolipoyllysine-residue (2-methylpropanoyl)transferase] S-(3-methylbutanoyl)dihydrolipoyllysine. 4-Methyl-2-oxopentanoate + Enzyme N6-(lipoyl)lysine <=> [Dihydrolipoyllysine-residue (2-methylpropanoyl)transferase] S-(3-methylbutanoyl)dihydrolipoyllysine + CO2 (R01702, EC 1.2.4.4). Catalysed by 2-oxoisovalerate dehydrogenase E1 component subunit alpha: CUR178_06304; 2-oxoisovalerate dehydrogenase E1 component subunit beta: CUR178_00764.
* Ascorbate <=> Dehydroascorbate. Ascorbate + Hydrogen peroxide <=> Dehydroascorbate + 2 H2O (R00644, EC 1.11.1.11). Catalysed by L-ascorbate peroxidase: CUR178_01333 (94168615).
* Ascorbate <=> Monodehydroascorbate. 2 Ascorbate + Hydrogen peroxide <=> 2 Monodehydroascorbate + 2 H2O (R09540, EC 1.11.1.11). Catalysed by L-ascorbate peroxidase: CUR178_01333.
* Pyridoxamine phosphate <=> Pyridoxamine. ATP + Pyridoxamine <=> ADP + Pyridoxamine phosphate (R02493, EC 2.7.1.35). Catalysed by pyridoxine kinase: CUR178_03037.
* O-Phospho-L-serine <=> L-Cysteine. O-Phospho-L-serine + Hydrogen sulfide <=> L-Cysteine + Orthophosphate (R07274, EC 2.5.1.47). Catalysed by cysteine synthase: CUR178_00385.
* Androstenedione <=> 5alpha-Androstane-3,17-dione. 5alpha-Androstane-3,17-dione + NADP+ <=> Androstenedione + NADPH + H+ (R10242, EC 1.3.1.22). Catalysed by 3-oxo-5-alpha-steroid 4-dehydrogenase 1: CUR178_06087.
* Estrone <=> Estradiol-17beta. Estradiol-17beta + NAD+ <=> Estrone + NADH + H+ (R02352, EC 1.1.1.62). Catalysed by 17beta-estradiol 17-dehydrogenase / very-long-chain 3-oxoacyl-CoA reductase: CUR178_01327 (94168609).
* Estriol <=> 16alpha-Hydroxyestrone. Estriol + NAD+ <=> 16alpha-Hydroxyestrone + NADH + H+ (R04681, EC 1.1.1.62). Catalysed by 17beta-estradiol 17-dehydrogenase / very-long-chain 3-oxoacyl-CoA reductase: CUR178_01327.
* Estriol <=> 16alpha-Hydroxyestrone. Estriol + NADP+ <=> 16alpha-Hydroxyestrone + NADPH + H+ (R04682, EC 1.1.1.62). Catalysed by 17beta-estradiol 17-dehydrogenase / very-long-chain 3-oxoacyl-CoA reductase: CUR178_01327.
* Estrone <=> Estradiol-17beta. Estradiol-17beta + NADP+ <=> Estrone + NADPH + H+ (R02353, EC 1.1.1.62). Catalysed by 17beta-estradiol 17-dehydrogenase / very-long-chain 3-oxoacyl-CoA reductase: CUR178_01327.
* Thymidine <=> dTMP. ATP + Thymidine <=> ADP + dTMP (R01567, EC 2.7.1.21). Catalysed by thymidine kinase: CUR178_06280 (94173460).
* Thymidine <=> dTMP. dTMP + H2O <=> Thymidine + Orthophosphate (R01569, EC 3.1.3.89). Catalysed by 5'-deoxynucleotidase: CUR178_01195.
* 3-Oxopimeloyl-CoA <=> Glutaryl-CoA. 3-Oxopimeloyl-CoA + CoA <=> Glutaryl-CoA + Acetyl-CoA (R05586, EC 2.3.1.16). Catalysed by acetyl-CoA acyltransferase: CUR178_02725, CUR178_05456.
* Biotin <=> Biotinyl-5'-AMP. ATP + Biotin <=> Diphosphate + Biotinyl-5'-AMP (R01074, EC 6.3.4.15). Catalysed by BirA family transcriptional regulator, biotin operon repressor / biotin---[acetyl-CoA-carboxylase] ligase: CUR178_02663 (94169928).
* Biotinyl-5'-AMP <=> Holo-[carboxylase]. Biotinyl-5'-AMP + Apo-[carboxylase] <=> AMP + Holo-[carboxylase] (R05145, EC 6.3.4.15). Catalysed by BirA family transcriptional regulator, biotin operon repressor / biotin---[acetyl-CoA-carboxylase] ligase: CUR178_02663.
* Tetrahydrobiopterin <=> Dihydrobiopterin. Dihydrobiopterin + NADH + H+ <=> Tetrahydrobiopterin + NAD+ (R01793, EC 1.5.1.34). Catalysed by dihydropteridine reductase: CUR178_01738 (94169016).
* Tetrahydrobiopterin <=> Dihydrobiopterin. Dihydrobiopterin + NADPH + H+ <=> Tetrahydrobiopterin + NADP+ (R01794, EC 1.5.1.34). Catalysed by dihydropteridine reductase: CUR178_01738.
* Tetrahydrobiopterin <=> 4a-Hydroxytetrahydrobiopterin. L-Phenylalanine + Tetrahydrobiopterin + Oxygen <=> L-Tyrosine + 4a-Hydroxytetrahydrobiopterin (R07211, EC 1.14.16.1). Catalysed by phenylalanine-4-hydroxylase: CUR178_04492.
* 4a-Hydroxytetrahydrobiopterin <=> Dihydrobiopterin. 4a-Hydroxytetrahydrobiopterin <=> Dihydrobiopterin + H2O (R04734, EC 4.2.1.96). Catalysed by 4a-hydroxytetrahydrobiopterin dehydratase: CUR178_06845 (94174007).
* Very-long-chain acyl-CoA <=> Very-long-chain trans-2,3-dehydroacyl-CoA. Very-long-chain acyl-CoA + NADP+ <=> Very-long-chain trans-2,3-dehydroacyl-CoA + NADPH + H+ (R10828, EC 1.3.1.93). Catalysed by very-long-chain enoyl-CoA reductase: CUR178_05289 (94172492).
* Sphinganine 1-phosphate <=> Ethanolamine phosphate. Sphinganine 1-phosphate <=> Ethanolamine phosphate + Hexadecanal (R02464, EC 4.1.2.27). Catalysed by sphinganine-1-phosphate aldolase: CUR178_03142.
* N-Acylsphingosine <=> Sphingomyelin. N-Acylsphingosine + Phosphatidylcholine <=> Sphingomyelin + 1,2-Diacyl-sn-glycerol (R08969, EC 2.7.8.27). Catalysed by sphingomyelin synthase / ceramide phosphoethanolamine synthase / phosphatidylethanolamine phospholipase C: CUR178_01281 (94168565).
